AGORA2 Escherichia coli 2726950: Citric acid cycle
Organism: Escherichia coli 2726950
26 reactions and 38 genes.

- Citrate <-> cis-Aconitate + Water in the cytosol. aconitase (half-reaction A, Citrate hydro-lyase) (EC 4.2.1.3), encoded by EC2726950_RS02050 or (EC2726950_RS08545 and EC2726950_RS08545).
- cis-Aconitate + Water <-> Isocitrate in the cytosol. aconitase (half-reaction B, Isocitrate hydro-lyase) (EC 4.2.1.3), encoded by EC2726950_RS02050 or (EC2726950_RS08545 and EC2726950_RS08545).
- Isocitrate + Nicotinamide adenine dinucleotide -> 2-Oxoglutarate + Carbon dioxide + Nicotinamide adenine dinucleotide - reduced in the cytosol. isocitrate dehydrogenase NAD irreversible, no gene assigned.
- 2-Oxoglutarate + proton + Thiamine diphosphate -> 3-Carboxy-1-hydroxypropyl-ThPP + Carbon dioxide in the cytosol. 2-oxoglutarate dehydrogenase (EC 1.2.4.2), encoded by 1116123.3.1013_11.peg or 1116123.3.1014_12.peg or 1116123.3.364_13.peg.
- 3-Carboxy-1-hydroxypropyl-ThPP + lipoamide <-> S-Succinyldihydrolipoamide + Thiamine diphosphate in the cytosol. 3-Carboxy-1-hydroxypropyl-ThPP:lipoamide (EC 1.2.4.2), encoded by 1116123.3.1013_11.peg or 1116123.3.1014_12.peg or 1116123.3.364_13.peg.
- Isocitrate + Nicotinamide adenine dinucleotide phosphate -> 2-Oxoglutarate + Carbon dioxide + Nicotinamide adenine dinucleotide phosphate - reduced in the cytosol. Isocitrate Dehydrogenase (NADP) (EC 1.1.1.42), encoded by 1116123.3.1462_7.peg.
- Isocitrate -> glyoxylate + Succinate in the cytosol. Isocitrate lyase (EC 4.1.3.1), encoded by 1116123.3.4596_41.peg.
- Flavin adenine dinucleotide oxidized + Succinate -> Flavin adenine dinucleotide reduced + Fumarate in the cytosol. succinate dehydrogenase, no gene assigned.
- Fumarate + Menaquinol 8 -> Menaquinone 8 + Succinate in the cytosol. fumarate reductase (EC 1.3.99.1), encoded by 1116123.3.4766_26.peg or 1116123.3.4767_24.peg.
- L-malate + Menaquinone 8 -> Menaquinol 8 + Oxaloacetate in the cytosol. Malate dehydrogenase (menaquinone 8 as acceptor) (EC 1.1.5.4), encoded by 1116123.3.2691_40.peg.
- L-malate + Nicotinamide adenine dinucleotide <-> proton + Nicotinamide adenine dinucleotide - reduced + Oxaloacetate in the cytosol. Malate Dehydrogenase (EC 1.1.1.299, 1.1.1.37), encoded by 1116123.3.3811_38.peg.
- ITP(3-) + Oxaloacetate -> Carbon dioxide + IDP(3-) + Phosphoenolpyruvate in the cytosol. ITP oxaloacetate carboxy lyase adding ITP phosphoenolpyruvate forming, irreversible, encoded by EC2726950_RS21525.
- Citrate + Coenzyme A + proton <-> Acetyl-CoA + Water + Oxaloacetate in the cytosol. Oxaloacetate synthase, reversible (EC 2.3.3.1, 2.3.3.3, 4.1.3.7), encoded by 1116123.3.1006.peg.
- ATP + Oxaloacetate -> ADP + Carbon dioxide + Phosphoenolpyruvate in the cytosol. phosphoenolpyruvate carboxykinase (EC 4.1.1.49), encoded by EC2726950_RS20290.
- Menaquinone 8 + Succinate -> Fumarate + Menaquinol 8 in the cytosol. succinate dehydrogenase (irreversible) (menaquinone8), encoded by 1116123.3.1008_29.peg or 1116123.3.1009_33.peg or 1116123.3.4821_27.peg.
- 2-Demethylmenaquinol 8 + Fumarate -> 2-Demethylmenaquinone 8 + Succinate in the cytosol. fumarate reductase (EC 1.3.99.1), encoded by 1116123.3.4766_26.peg or 1116123.3.4767_24.peg.
- Ubiquinone-8 + Succinate -> Fumarate + Ubiquinol-8 in the cytosol. succinate dehydrogenase (irreversible) (EC 1.3.5.2), encoded by 1116123.3.1008_29.peg or 1116123.3.1009_33.peg or 1116123.3.4821_27.peg.
- Fumarate + Ubiquinol-8 -> Ubiquinone-8 + Succinate in the cytosol. fumarate reductase (EC 1.3.99.1), no gene assigned.
- ATP + Coenzyme A + Succinate <-> ADP + hydrogenphosphate + Succinyl-CoA in the cytosol. succinyl-CoA synthetase (ADP-forming) (EC 6.2.1.5), encoded by 1116123.3.1015_21.peg or 1116123.3.1016_20.peg.
- dihydrolipoamide + Succinyl-CoA -> S-Succinyldihydrolipoamide + Coenzyme A in the cytosol. succinyl-CoA:enzyme N6-(dihydrolipoyl)lysine S-succinyltransferase, irreversible, encoded by 1116123.3.1013_11.peg or 1116123.3.1014_12.peg or 1116123.3.364_13.peg.
- Fumarate + Water <-> L-malate in the cytosol. Fumarase (EC 4.2.1.2), encoded by 1116123.3.1960_36.peg or 1116123.3.1961_34.peg or 1116123.3.4721_35.peg or 1116123.3.4752_36.peg.
- Flavin adenine dinucleotide oxidized + L-malate -> Flavin adenine dinucleotide reduced + Oxaloacetate in the cytosol. (S)-Malate:FAD oxidoreductase, irreversible, encoded by WP_001655599.1 or EC2726950_RS13845.
- L-malate + Ubiquinone-8 -> Oxaloacetate + Ubiquinol-8 in the cytosol. Malate dehydrogenase (ubiquinone 8 as acceptor) (EC 1.1.5.4), encoded by 1116123.3.2691_40.peg.
- L-malate + Nicotinamide adenine dinucleotide -> Carbon dioxide + Nicotinamide adenine dinucleotide - reduced + Pyruvate in the cytosol. malic enzyme (NAD) (EC 1.1.1.38), encoded by WP_000433476.1 or EC2726950_RS09340.
- Citrate -> Acetate + Oxaloacetate in the cytosol. Citrate Lyase (EC 4.1.3.6), encoded by EC2726950_RS04710 or EC2726950_RS04705 or EC2726950_RS04715.
- Flavin adenine dinucleotide reduced + Ubiquinone-8 <-> Flavin adenine dinucleotide oxidized + Ubiquinol-8 in the cytosol. succinate dehyrdogenase (EC 1.3.99.1), encoded by ((EC2726950_RS24245 or EC2726950_RS05265) and (EC2726950_RS05260 or EC2726950_RS24250 or WP_000775540.1 or EC2726950_RS24525)) or EC2726950_RS05250 or EC2726950_RS05255.

Genes: 1116123.3.1013_11.peg, 1116123.3.1014_12.peg, 1116123.3.364_13.peg, EC2726950_RS02050, EC2726950_RS08545, EC2726950_RS04710, EC2726950_RS04705, EC2726950_RS04715, 1116123.3.4766_26.peg, 1116123.3.4767_24.peg, 1116123.3.1960_36.peg, 1116123.3.1961_34.peg, 1116123.3.4721_35.peg, 1116123.3.4752_36.peg, 1116123.3.1462_7.peg, 1116123.3.4596_41.peg, WP_001655599.1, EC2726950_RS13845, 1116123.3.3811_38.peg, 1116123.3.2691_40.peg, WP_000433476.1, EC2726950_RS09340, EC2726950_RS21525, 1116123.3.1006.peg, EC2726950_RS20290, EC2726950_RS24245, EC2726950_RS05265, EC2726950_RS05260, EC2726950_RS24250, WP_000775540.1, EC2726950_RS24525, EC2726950_RS05250, EC2726950_RS05255, 1116123.3.1008_29.peg, 1116123.3.1009_33.peg, 1116123.3.4821_27.peg, 1116123.3.1015_21.peg, 1116123.3.1016_20.peg